A KEGG organism pathway
Organism: Burkholderia pseudomallei 1106a (Prokaryotes > Bacteria > Betaproteobacteria > Burkholderia)
Derived from the reference map by orthology, which does not show that the pathway is active here.
Only part of this genome's gene assignments is listed here.

[Genes]
rnc (BURPS1106A_2840): ribonuclease III [K03685; EC 3.1.26.3]
orn (BURPS1106A_2908): oligoribonuclease [K13288; EC 3.1.-.-]

Name of this pathway: Ribosome biogenesis in eukaryotes - Burkholderia pseudomallei 1106a
KEGG pathway bpl03008
Class: Genetic Information Processing > Translation
